One subsystem of 1496.2550.PATRIC.KEGGprot.bhi (csbl/cdifficile_diet_interactions), a genome-scale metabolic model of an organism or community that the file does not name: 16 reactions and 35 genes.
The model file names no subsystems; reactions are grouped by the subsystem or pathway that their identifiers have in BiGG, VMH, KEGG or MetaCyc, so a group may be only a fragment of its pathway.
Gene identifiers with a prefix, such as rum:CK1_30570, appear to be sequence matches in KEGG and can belong to other species.

- Sucrose + Protein N-pros-phosphohistidine <-> 6-Phosphosucrose + Protein histidine in the cytosol. R06212 (EC 2.7.1.69), encoded by ljh:LJP_1694c or rum:CK1_30570 or wjo:FOL01_1160 or cdc:CD196_0425.
- H2O + 6-Phosphosucrose <-> D-glucose-6-phosphate + D-Fructose in the cytosol. Beta-Fructofuranosidase (EC 3.2.1.26), encoded by bcoh:BC6307_05690.
- TRHL + Protein N-pros-phosphohistidine <-> Trehalose 6-phosphate + Protein histidine in the cytosol. rxn11965 (EC 2.7.1.69), encoded by cpat:CLPA_c03700 or cdc:CD196_2357 or cpas:Clopa_0496 or cdc:CD196_2894 or cdc:CD196_2845 or cdc:CD196_2815.
- H2O + Trehalose 6-phosphate <-> ALPHA-D-GLUCOSE + 6-O-phosphonato-alpha-D-glucopyranose in the cytosol. Alpha,Alpha-Trehalose-6-Phosphate Phosphoglucohydrolase (EC 3.2.1.122), encoded by cdc:CD196_2354 or pdc:CDIF630_01494 or cdf:CD630_08640 or elp:P12B_c3817 or cdc:CD196_2847 or cdc:CD196_2883.
- H2O + maltose-6-phosphate <-> ALPHA-D-GLUCOSE + 6-O-phosphonato-alpha-D-glucopyranose in the cytosol. Maltose-6'-phosphate 6-phosphoglucohydrolase (EC 3.2.1.122), encoded by cdc:CD196_2354 or pdc:CDIF630_01494 or cdf:CD630_08640 or elp:P12B_c3817 or cdc:CD196_2847.
- beta-D-Glucose 1-phosphate + ALPHA-D-GLUCOSE -> Phosphate + Maltose in the cytosol. Maltose:phosphate 1-beta-D-glucosyltransferase (EC 2.4.1.8), encoded by cdc:CD196_2051.
- Maltose + Protein N-pros-phosphohistidine <-> maltose-6-phosphate + Protein histidine in the cytosol. Protein-N(pai)-phosphohistidine:sugar N(pai)-phosphotransferase (EC 2.7.1.69), encoded by cdc:CD196_2357 or cdf:CD630_30300 or cdc:CD196_2848 or cdc:CD196_1199 or cdc:CD196_2894 or cdf:CD630_25100 or cdc:CD196_2845 or cdc:CD196_2815.
- H2O + Maltose <-> 2 ALPHA-D-GLUCOSE in the cytosol. maltose glucohydrolase (EC 3.2.1.20), encoded by cdc:CD196_0424 or bif:N288_07385.
- H2O + Sucrose <-> ALPHA-D-GLUCOSE + FRUCTOSE in the cytosol. R06088 (EC 3.2.1.20, 3.2.1.26, 3.2.1.48), encoded by cdc:CD196_0424 or bif:N288_07385 or bcoh:BC6307_05690.
- beta-D-Glucose 1-phosphate + ALPHA-D-GLUCOSE -> Phosphate + TRHL in the cytosol. Alpha,Alpha-Trehalose:Orthophosphate Beta-D-Glucosyltransferase (EC 2.4.1.64), encoded by cdc:CD196_2926.
- FRUCTOSE + ATP <-> ADP + H+ + 6-O-phosphonato-beta-D-fructofuranose in the cytosol. Hexokinase (EC 2.7.1.1, 2.7.1.4), encoded by cdc:CD196_1726.
- Amylose + Glucose-1-phosphate <-> Starch + Phosphate in the cytosol. 1,4-alpha-D-Glucan:orthophosphate alpha-D-glucosyltransferase (EC 2.4.1.1), encoded by theu:HPC62_18380 or cdc:CD196_0835.
- beta-D-Glucose 1-phosphate <-> beta-D-Glucose 6-phosphate in the cytosol. beta-D-Glucose 1-phosphate 1,6-phosphomutase (EC 5.4.2.6), encoded by cdc:CD196_2925 or cbe:Cbei_1772 or cdf:CD630_21890.
- D-Glucoside + H2O <-> ROH + D-Glucose in the cytosol. D-Glucoside glucohydrolase (EC 3.2.1.21), encoded by noa:BKM31_32915 or now:GBF35_11770.
- CELB + H2O <-> 2 beta-D-Glucose in the cytosol. Cellobiose Glucohydrolase (EC 3.2.1.21), encoded by noa:BKM31_32915 or now:GBF35_11770.
- ATP + Glucose-1-phosphate -> ADPglucose + PPi in the cytosol. Adenosine Diphosphate Glucose Pyrophosphorylase (EC 2.7.7.27), encoded by cdc:CD196_0832 or cdc:CD196_0833.

Genes: ljh:LJP_1694c, rum:CK1_30570, wjo:FOL01_1160, cdc:CD196_0425, cpat:CLPA_c03700, cdc:CD196_2357, cpas:Clopa_0496, cdc:CD196_2894, cdc:CD196_2845, cdc:CD196_2815, theu:HPC62_18380, cdc:CD196_0835, cdc:CD196_2925, cbe:Cbei_1772, cdf:CD630_21890, cdf:CD630_30300, cdc:CD196_2848, cdc:CD196_1199, cdf:CD630_25100, noa:BKM31_32915, now:GBF35_11770, cdc:CD196_0832, cdc:CD196_0833, cdc:CD196_2354, pdc:CDIF630_01494, cdf:CD630_08640, elp:P12B_c3817, cdc:CD196_2847, cdc:CD196_2883, cdc:CD196_1726, cdc:CD196_2051, cdc:CD196_0424, bif:N288_07385, bcoh:BC6307_05690, cdc:CD196_2926

Subsystem: Starch and sucrose metabolism